2702.474 (emmamglass/bacterialvaginosis_interactions): Valine, leucine and isoleucine degradation
Organism: Gardnerella vaginalis
4 reactions and 3 genes.
The model file names no subsystems; reactions are grouped by the subsystem or pathway that their identifiers have in BiGG, VMH, KEGG or MetaCyc, so a group may be only a fragment of its pathway.
The model names genes by KEGG entries, such as gvh:HMPREF9231_0304. These are probably homologs, not this organism's own genes.

1. Propionyl-Coa Carboxylase (rxn20619_c), EC 6.4.1.3
   H2CO3 + ATP + Propionyl-CoA => D-methylmalonyl-CoA + ADP + Phosphate + H+  (cytosol)
   Genes: gvh:HMPREF9231_0304 or gva:HMPREF0424_1199

2. Valine Transaminase (rxn38055_c), EC 2.6.1.42, 2.6.1.6
   L-Valine + 2-Oxoglutarate <=> 3-Methyl-2-oxobutanoate + L-Glutamate  (cytosol)
   Genes: gva:HMPREF0424_0858

3. Isoleucine Transaminase (rxn38053_c), EC 2.6.1.42
   L-Isoleucine + 2-Oxoglutarate <=> 3MOP + L-Glutamate  (cytosol)
   Genes: gva:HMPREF0424_0858

4. BRANCHED-CHAINAMINOTRANSFERLEU-RXN (rxn38054_c), EC 2.6.1.42, 2.6.1.6, 2.6.1.67
   L-Leucine + 2-Oxoglutarate <=> 4MOP + L-Glutamate  (cytosol)
   Genes: gva:HMPREF0424_0858